EMBL GEMs Conexibacter woesei Iso977N: Transport, Inner Membrane
Organism: Conexibacter woesei Iso977N
131 reactions and 60 genes.
The model file names no subsystems; reactions are grouped by the subsystem or pathway that their identifiers have in BiGG, VMH, KEGG or MetaCyc, so a group may be only a fragment of its pathway.

- 1,2-Diacyl-sn-glycerol (didodecanoyl, n-C12:0) [periplasm] -> 1,2-Diacyl-sn-glycerol (didodecanoyl, n-C12:0) [cytosol]. 1,2 diacylglycerol transport via flipping (periplasm to cytoplasm, n-C12:0), no gene assigned.
- 1,2-Diacyl-sn-glycerol (ditetradecanoyl, n-C14:0) [periplasm] -> 1,2-Diacyl-sn-glycerol (ditetradecanoyl, n-C14:0) [cytosol]. 1,2 diacylglycerol transport via flipping (periplasm to cytoplasm, n-C14:0), no gene assigned.
- 1,2-Diacyl-sn-glycerol (ditetradec-7-enoyl, n-C14:1) [periplasm] -> 1,2-Diacyl-sn-glycerol (ditetradec-7-enoyl, n-C14:1) [cytosol]. 1,2 diacylglycerol transport via flipping (periplasm to cytoplasm, n-C14:1), no gene assigned.
- 1,2-Diacyl-sn-glycerol (dihexadecanoyl, n-C16:0) [periplasm] -> 1,2-Diacyl-sn-glycerol (dihexadecanoyl, n-C16:0) [cytosol]. 1,2 diacylglycerol transport via flipping (periplasm to cytoplasm, n-C16:0), no gene assigned.
- 1,2-Diacyl-sn-glycerol (dihexadec-9-enoyl, n-C16:1) [periplasm] -> 1,2-Diacyl-sn-glycerol (dihexadec-9-enoyl, n-C16:1) [cytosol]. 1,2 diacylglycerol transport via flipping (periplasm to cytoplasm, n-C16:1), no gene assigned.
- 1,2-Diacyl-sn-glycerol (dioctadecanoyl, n-C18:0) [periplasm] -> 1,2-Diacyl-sn-glycerol (dioctadecanoyl, n-C18:0) [cytosol]. 1,2 diacylglycerol transport via flipping (periplasm to cytoplasm, n-C18:0), no gene assigned.
- 1,2-Diacyl-sn-glycerol (dioctadec-11-enoyl, n-C18:1) [periplasm] -> 1,2-Diacyl-sn-glycerol (dioctadec-11-enoyl, n-C18:1) [cytosol]. 1,2 diacylglycerol transport via flipping (periplasm to cytoplasm, n-C18:1), no gene assigned.
- (S)-Propane-1,2-diol [periplasm] <-> (S)-Propane-1,2-diol [cytosol]. (S)-Propane-1,2-diol facilitated transport (periplasm), encoded by WP_081690552.1.
- 2-Acyl-sn-glycero-3-phosphoethanolamine (n-C12:0) [periplasm] -> 2-Acyl-sn-glycero-3-phosphoethanolamine (n-C12:0) [cytosol]. 2-Acyl-sn-glycero-3-phosphoethanolamine (n-C12:0) transporter via facilitated diffusion (periplasm), no gene assigned.
- 2-Acyl-sn-glycero-3-phosphoethanolamine (n-C14:0) [periplasm] -> 2-Acyl-sn-glycero-3-phosphoethanolamine (n-C14:0) [cytosol]. 2-Acyl-sn-glycero-3-phosphoethanolamine (n-C14:0) transporter via facilitated diffusion (periplasm), no gene assigned.
- 2-Acyl-sn-glycero-3-phosphoethanolamine (n-C14:1) [periplasm] -> 2-Acyl-sn-glycero-3-phosphoethanolamine (n-C14:1) [cytosol]. 2-Acyl-sn-glycero-3-phosphoethanolamine (n-C14:1) transporter via facilitated diffusion (periplasm), no gene assigned.
- 2-Acyl-sn-glycero-3-phosphoethanolamine (n-C16:0) [periplasm] -> 2-Acyl-sn-glycero-3-phosphoethanolamine (n-C16:0) [cytosol]. 2-Acyl-sn-glycero-3-phosphoethanolamine (n-C16:0) transporter via facilitated diffusion (periplasm), no gene assigned.
- 2-Acyl-sn-glycero-3-phosphoethanolamine (n-C16:1) [periplasm] -> 2-Acyl-sn-glycero-3-phosphoethanolamine (n-C16:1) [cytosol]. 2-Acyl-sn-glycero-3-phosphoethanolamine (n-C16:1) transporter via facilitated diffusion (periplasm), no gene assigned.
- 2-Acyl-sn-glycero-3-phosphoethanolamine (n-C18:0) [periplasm] -> 2-Acyl-sn-glycero-3-phosphoethanolamine (n-C18:0) [cytosol]. 2-Acyl-sn-glycero-3-phosphoethanolamine (n-C18:0) transporter via facilitated diffusion (periplasm), no gene assigned.
- 2-Acyl-sn-glycero-3-phosphoethanolamine (n-C18:1) [periplasm] -> 2-Acyl-sn-glycero-3-phosphoethanolamine (n-C18:1) [cytosol]. 2-Acyl-sn-glycero-3-phosphoethanolamine (n-C18:1) transporter via facilitated diffusion (periplasm), no gene assigned.
- 2-Acyl-sn-glycero-3-phosphoglycerol (n-C12:0) [periplasm] -> 2-Acyl-sn-glycero-3-phosphoglycerol (n-C12:0) [cytosol]. 2-Acyl-sn-glycero-3-phosphoglycerol (n-C12:0) transporter via facilitated diffusion (periplasm), no gene assigned.
- 2-Acyl-sn-glycero-3-phosphoglycerol (n-C14:0) [periplasm] -> 2-Acyl-sn-glycero-3-phosphoglycerol (n-C14:0) [cytosol]. 2-Acyl-sn-glycero-3-phosphoglycerol (n-C14:0) transporter via facilitated diffusion (periplasm), no gene assigned.
- 2-Acyl-sn-glycero-3-phosphoglycerol (n-C16:0) [periplasm] -> 2-Acyl-sn-glycero-3-phosphoglycerol (n-C16:0) [cytosol]. 2-Acyl-sn-glycero-3-phosphoglycerol (n-C16:0) transporter via facilitated diffusion (periplasm), no gene assigned.
- 2-Acyl-sn-glycero-3-phosphoglycerol (n-C16:1) [periplasm] -> 2-Acyl-sn-glycero-3-phosphoglycerol (n-C16:1) [cytosol]. 2-Acyl-sn-glycero-3-phosphoglycerol (n-C16:1) transporter via facilitated diffusion (periplasm), no gene assigned.
- 2-Acyl-sn-glycero-3-phosphoglycerol (n-C18:0) [periplasm] -> 2-Acyl-sn-glycero-3-phosphoglycerol (n-C18:0) [cytosol]. 2-Acyl-sn-glycero-3-phosphoglycerol (n-C18:0) transporter via facilitated diffusion (periplasm), no gene assigned.
- 2-Acyl-sn-glycero-3-phosphoglycerol (n-C18:1) [periplasm] -> 2-Acyl-sn-glycero-3-phosphoglycerol (n-C18:1) [cytosol]. 2-Acyl-sn-glycero-3-phosphoglycerol (n-C18:1) transporter via facilitated diffusion (periplasm), no gene assigned.
- H+ [periplasm] + 2-Dehydro-D-gluconate [periplasm] -> H+ [cytosol] + 2-Dehydro-D-gluconate [cytosol]. 2DHGLCNkt tpp, no gene assigned.
- 3,4-Dihydroxy-trans-cinnamate [periplasm] <-> 3,4-Dihydroxy-trans-cinnamate [cytosol]. DHCINM transport via diffusion   periplasm, no gene assigned.
- H+ [periplasm] + 4-Hydroxybenzaldehyde [periplasm] -> H+ [cytosol] + 4-Hydroxybenzaldehyde [cytosol]. 4-hydroxybenzoaldehyde transport in via proton symport  (periplasm), no gene assigned.
- H+ [periplasm] + 4-Hydroxyphenylacetate [periplasm] -> H+ [cytosol] + 4-Hydroxyphenylacetate [cytosol]. 4 hydroxyphenylacetate transport in via proton symport periplasm, encoded by WP_027006345.1 or WP_081690413.1.
- 5-Dehydro-D-gluconate [periplasm] + H+ [periplasm] <-> 5-Dehydro-D-gluconate [cytosol] + H+ [cytosol]. 5-Dehydro-D-gluconate transport via proton symport, reversible (periplasm), no gene assigned.
- O-Acetyl-L-serine [cytosol] -> O-Acetyl-L-serine [periplasm]. O-Acetyl-L-serine export via facilitated transport, encoded by WP_051222544.1.
- Acetate [periplasm] + Sodium [periplasm] <-> Acetate [cytosol] + Sodium [cytosol]. Na+/Acetate symport (periplasm), no gene assigned.
- ATP [cytosol] + H2O [cytosol] + D-Alanyl-D-alanine [periplasm] -> ADP [cytosol] + D-Alanyl-D-alanine [cytosol] + H+ [cytosol] + Phosphate [cytosol]. D-alanyl-D-alanine (DalaDala) transport via ABC system (periplasm), encoded by (WP_027005063.1 and WP_027006960.1 and WP_027006961.1 and WP_027007613.1 and WP_081691112.1) or (WP_027005063.1 and WP_027006961.1 and WP_027007617.1 and WP_081690891.1 and WP_081691112.1) or (WP_027006958.1 and WP_027006964.1 and WP_027007617.1 and WP_081690873.1 and WP_081691112.1) or (WP_027006958.1 and WP_027006964.1 and WP_027008540.1 and WP_081690873.1 and WP_081691112.1) or (WP_027006958.1 and WP_027008540.1 and WP_035128067.1 and WP_081690873.1 and WP_081691112.1) or (WP_027006961.1 and WP_027007617.1 and WP_051223879.1 and WP_081690891.1 and WP_081691112.1).
- ATP [cytosol] + H2O [cytosol] + L-Arginine [periplasm] -> ADP [cytosol] + L-Arginine [cytosol] + H+ [cytosol] + Phosphate [cytosol]. L-arginine transport via ABC system (periplasm) (EC 3.6.3.21), encoded by WP_027007742.1 and WP_051223472.1.
- Agmatine [cytosol] + L-Arginine [periplasm] <-> L-Arginine [cytosol] + Agmatine [periplasm]. Arginine/agmatine antiport (periplasm), encoded by WP_051223775.1.
- L-Asparagine [periplasm] + H+ [periplasm] <-> L-Asparagine [cytosol] + H+ [cytosol]. L-asparagine reversible transport via proton symport (periplasm), encoded by WP_081690494.1.
- ATP [cytosol] + H2O [cytosol] + Butanesulfonate [periplasm] -> ADP [cytosol] + Butanesulfonate [cytosol] + H+ [cytosol] + Phosphate [cytosol]. Butanesulfonate transport via ABC system (periplasm), encoded by WP_027008042.1 and WP_027008044.1 and WP_035125954.1.
- Butyrate (n-C4:0) [periplasm] + H+ [periplasm] <-> Butyrate (n-C4:0) [cytosol] + H+ [cytosol]. Butyrate transport via proton symport, reversible (periplasm), no gene assigned.
- ATP [cytosol] + H2O [cytosol] + Calcium [periplasm] -> ADP [cytosol] + Calcium [cytosol] + H+ [cytosol] + Phosphate [cytosol]. Calcium transport via ABC system (periplasm) (EC 3.6.3.8), encoded by WP_027006253.1.
- Phosphoenolpyruvate [cytosol] + Cellobiose [extracellular space] -> Pyruvate [cytosol] + 6pgg c [cytosol]. Cellobiose transport via PEPPyr PTS, no gene assigned.
- H+ [periplasm] + Pyruvate [periplasm] <-> H+ [cytosol] + Pyruvate [cytosol]. Pyruvate reversible transport via proton symport (periplasm), no gene assigned.
- ATP [cytosol] + H2O [cytosol] + Cys-Gly [periplasm] -> ADP [cytosol] + Cys-Gly [cytosol] + H+ [cytosol] + Phosphate [cytosol]. L-Cysteinylglycine (Cys-Gly) transport via ABC system (periplasm), encoded by (WP_027005063.1 and WP_027006960.1 and WP_027006961.1 and WP_027007613.1 and WP_081691112.1) or (WP_027005063.1 and WP_027006961.1 and WP_027007617.1 and WP_081690891.1 and WP_081691112.1) or (WP_027006961.1 and WP_027007617.1 and WP_051223879.1 and WP_081690891.1 and WP_081691112.1).
- CO2 [periplasm] <-> CO2 [cytosol]. CO2 transporter via diffusion (periplasm), spontaneous (no gene).
- Coniferol [periplasm] <-> Coniferol [cytosol]. Conyferyl alcohol transport via diffusion   periplasm, no gene assigned.
- D-Alanine [periplasm] + H+ [periplasm] -> D-Alanine [cytosol] + H+ [cytosol]. D-alanine transport in via proton symport (periplasm), no gene assigned.
- H+ [periplasm] + D Arabinose [cytosol] -> H+ [cytosol] + D Arabinose [periplasm]. D-arabinose transport via proton antiport (periplasm), encoded by WP_027006152.1 or WP_027007610.1.
- ATP [cytosol] + H2O [cytosol] + Ethanesulfonate [periplasm] -> ADP [cytosol] + Ethanesulfonate [cytosol] + H+ [cytosol] + Phosphate [cytosol]. Ethanesulfonate transport via ABC system (periplasm), encoded by WP_027008042.1 and WP_027008044.1 and WP_035125954.1.
- Ethanol [periplasm] <-> Ethanol [cytosol]. Ethanol reversible transport via diffusion (periplasm), spontaneous (no gene).
- ATP [cytosol] + CoA [cytosol] + H+ [periplasm] + Isobutyrate [periplasm] -> AMP [cytosol] + H+ [cytosol] + Diphosphate [cytosol] + Isobutyryl-CoA [cytosol]. Fatty-acid--CoA ligase (isobutanoate transport via vectoral Co-A coupling), no gene assigned.
- GTP [cytosol] + H2O [cytosol] + Fe2+ [periplasm] -> Fe2+ [cytosol] + GDP [cytosol] + H+ [cytosol] + Phosphate [cytosol]. Iron (II) transport via ABC system (GTP) (periplasm), encoded by WP_027008299.1.
- GTP [cytosol] + H2O [cytosol] + Fe3+ [periplasm] -> Fe3+ [cytosol] + GDP [cytosol] + H+ [cytosol] + Phosphate [cytosol]. Iron (III) transport via ABC system (GTP) (periplasm), encoded by WP_027008299.1.
- ATP [cytosol] + Enterochelin [cytosol] + H2O [cytosol] -> ADP [cytosol] + H+ [cytosol] + Phosphate [cytosol] + Enterochelin [periplasm]. Enterochelin transport2 via ABC system periplasm, encoded by WP_051223707.1.
- Enterochelin [cytosol] + H+ [periplasm] -> H+ [cytosol] + Enterochelin [periplasm]. Enterochelin transport (secretion), encoded by WP_051221682.1 or WP_051221832.1.
- ATP [cytosol] + H2O [cytosol] + Sn-Glycero-3-phosphoethanolamine [periplasm] -> ADP [cytosol] + Sn-Glycero-3-phosphoethanolamine [cytosol] + H+ [cytosol] + Phosphate [cytosol]. Sn-glycerol-3-phosphoethanolamine transport via ABC system (periplasm), no gene assigned.
- L-Galactonate [periplasm] + H+ [periplasm] -> L-Galactonate [cytosol] + H+ [cytosol]. L-galactonate transport via proton symport (periplasm), encoded by WP_081690413.1.
- D-Galactose [periplasm] + H+ [periplasm] -> D-Galactose [cytosol] + H+ [cytosol]. D-galactose transport in via proton symport (periplasm), encoded by WP_081690956.1.
- D-Galacturonate [periplasm] + H+ [periplasm] <-> D-Galacturonate [cytosol] + H+ [cytosol]. D-galacturonate transport via proton symport, reversible (periplasm), encoded by WP_081690413.1.
- D-Gluconate [periplasm] + H+ [periplasm] <-> D-Gluconate [cytosol] + H+ [cytosol]. D-gluconate transport via proton symport, reversible (periplasm), encoded by WP_027007751.1.
- D-Glucose [periplasm] + H+ [periplasm] -> D-Glucose [cytosol] + H+ [cytosol]. D-glucose transport in via proton symport (periplasm), encoded by WP_081690956.1.
- D-Glucuronate [periplasm] + H+ [periplasm] <-> D-Glucuronate [cytosol] + H+ [cytosol]. D-glucuronate transport via proton symport, reversible (periplasm), encoded by WP_081690413.1.
- D-Glyceraldehyde [periplasm] <-> D-Glyceraldehyde [cytosol]. Glyceraldehyde facilitated diffusion (periplasm), encoded by WP_081690552.1.
- Glycerol [cytosol] <-> Glycerol [periplasm]. Glycerol transport via channel (periplasm), encoded by WP_081690552.1 (can also be spontaneous).
- Guanine [periplasm] <-> Guanine [cytosol]. Guanine transport via diffusion (periplasm), no gene assigned.
- H2O [periplasm] <-> H2O [cytosol]. H2O transport via diffusion (periplasm), spontaneous (no gene).
- H2 [periplasm] <-> H2 [cytosol]. Hydrogen transport diffusion (periplasm), spontaneous (no gene).
- H+ [periplasm] + Hexanoate (n-C6:0) [periplasm] <-> H+ [cytosol] + Hexanoate (n-C6:0) [cytosol]. Hexanoate transport via proton symport, reversible (periplasm), no gene assigned.
- ATP [cytosol] + H2O [cytosol] + L-Histidine [periplasm] -> ADP [cytosol] + H+ [cytosol] + L-Histidine [cytosol] + Phosphate [cytosol]. L-histidine transport via ABC system (periplasm) (EC 3.6.3.21), encoded by WP_027007742.1 and WP_051223472.1.
- H+ [periplasm] + L-Histidine [periplasm] <-> H+ [cytosol] + L-Histidine [cytosol]. L-histidine reversible transport via proton symport (periplasm), no gene assigned.
- L-Homoserine [cytosol] + H+ [periplasm] -> H+ [cytosol] + L-Homoserine [periplasm]. L-homoserineserine efflux via proton symport, encoded by WP_035126800.1.
- Hypoxanthine [periplasm] <-> Hypoxanthine [cytosol]. Hypoxanthine transport (periplasm), no gene assigned.
- ATP [cytosol] + H2O [cytosol] + L-Isoleucine [periplasm] -> ADP [cytosol] + H+ [cytosol] + L-Isoleucine [cytosol] + Phosphate [cytosol]. L-isoleucine transport via ABC system (periplasm), encoded by WP_027005242.1 and WP_035126570.1 and WP_035130108.1 and WP_081691178.1 and WP_081691179.1.
- Myo-Inositol [periplasm] + Sodium [periplasm] -> Myo-Inositol [cytosol] + Sodium [cytosol]. Na+/myo-inositol symporter (periplasm), encoded by WP_027008144.1.
- ATP [cytosol] + H2O [cytosol] + Isethionic acid [periplasm] -> ADP [cytosol] + H+ [cytosol] + Isethionic acid [cytosol] + Phosphate [cytosol]. Isethionate transport via ABC system (periplasm), encoded by WP_027008042.1 and WP_027008044.1 and WP_035125954.1.
- Lactose [cytosol] + H+ [periplasm] -> H+ [cytosol] + Lactose [periplasm]. Lactose transport via proton aniport (periplasm), encoded by WP_027007610.1.
- ATP [cytosol] + H2O [cytosol] + L-Leucine [periplasm] -> ADP [cytosol] + H+ [cytosol] + L-Leucine [cytosol] + Phosphate [cytosol]. L-leucine transport via ABC system (periplasm), encoded by WP_027005242.1 and WP_035126570.1 and WP_035130108.1 and WP_081691178.1 and WP_081691179.1.
- Methanol [periplasm] <-> Methanol [cytosol]. Methanol reversible transport via diffusion (periplasm), spontaneous (no gene).
- ATP [cytosol] + H2O [cytosol] + Methanesulfonate [periplasm] -> ADP [cytosol] + H+ [cytosol] + Methanesulfonate [cytosol] + Phosphate [cytosol]. Methanesulfonate transport via ABC system (periplasm), encoded by WP_027008042.1 and WP_027008044.1 and WP_035125954.1.
- H+ [periplasm] + Nitrate [periplasm] -> H+ [cytosol] + Nitrate [cytosol]. Nitrate transport in via proton symport (periplasm), no gene assigned.
- 2 H+ [periplasm] + Oxaloacetate [periplasm] -> 2 H+ [cytosol] + Oxaloacetate [cytosol]. Oxaloacetate transport via proton symport 2 H  periplasm, encoded by WP_035126800.1.
- Formate [cytosol] + Oxalate [periplasm] <-> Oxalate [cytosol] + Formate [periplasm]. Oxalate:Formate antiporter (periplasm), encoded by WP_051223509.1.
- ATP [cytosol] + H2O [cytosol] + 1,2-didodecanoyl-sn-glycerol 3-phosphate [cytosol] -> ADP [cytosol] + H+ [cytosol] + Phosphate [cytosol] + 1,2-didodecanoyl-sn-glycerol 3-phosphate [periplasm]. Phosphatidate transport via ABC system (n-C12:0, periplasm), encoded by WP_081691158.1 or WP_081691159.1.
- ATP [cytosol] + H2O [cytosol] + 1,2-ditetradecanoyl-sn-glycerol 3-phosphate [cytosol] -> ADP [cytosol] + H+ [cytosol] + Phosphate [cytosol] + 1,2-ditetradecanoyl-sn-glycerol 3-phosphate [periplasm]. Phosphatidate transport via ABC system (n-C14:0, periplasm), encoded by WP_081691158.1 or WP_081691159.1.
- ATP [cytosol] + H2O [cytosol] + 1,2-ditetradec-7-enoyl-sn-glycerol 3-phosphate [cytosol] -> ADP [cytosol] + H+ [cytosol] + Phosphate [cytosol] + 1,2-ditetradec-7-enoyl-sn-glycerol 3-phosphate [periplasm]. Phosphatidate transport via ABC system (n-C14:1, periplasm), encoded by WP_081691158.1 or WP_081691159.1.
- ATP [cytosol] + H2O [cytosol] + 1,2-dihexadecanoyl-sn-glycerol 3-phosphate [cytosol] -> ADP [cytosol] + H+ [cytosol] + Phosphate [cytosol] + 1,2-dihexadecanoyl-sn-glycerol 3-phosphate [periplasm]. Phosphatidate transport via ABC system (n-C16:0, periplasm), encoded by WP_081691158.1 or WP_081691159.1.
- ATP [cytosol] + H2O [cytosol] + 1,2-dihexadec-9-enoyl-sn-glycerol 3-phosphate [cytosol] -> ADP [cytosol] + H+ [cytosol] + Phosphate [cytosol] + 1,2-dihexadec-9-enoyl-sn-glycerol 3-phosphate [periplasm]. Phosphatidate transport via ABC system (n-C16:1, periplasm), encoded by WP_081691158.1 or WP_081691159.1.
- ATP [cytosol] + H2O [cytosol] + 1,2-dioctadecanoyl-sn-glycerol 3-phosphate [cytosol] -> ADP [cytosol] + H+ [cytosol] + Phosphate [cytosol] + 1,2-dioctadecanoyl-sn-glycerol 3-phosphate [periplasm]. Phosphatidate transport via ABC system (n-C18:0, periplasm), encoded by WP_081691158.1 or WP_081691159.1.
- ATP [cytosol] + H2O [cytosol] + 1,2-dioctadec-11-enoyl-sn-glycerol 3-phosphate [cytosol] -> ADP [cytosol] + H+ [cytosol] + Phosphate [cytosol] + 1,2-dioctadec-11-enoyl-sn-glycerol 3-phosphate [periplasm]. Phosphatidate transport via ABC system (n-C18:1, periplasm), encoded by WP_081691158.1 or WP_081691159.1.
- H+ [periplasm] + Phenylacetaldehyde [periplasm] <-> H+ [cytosol] + Phenylacetaldehyde [cytosol]. Phenylacetaldehyde reversible transport via proton symport (periplasm), no gene assigned.
- Sodium [periplasm] + Phenylacetic acid [periplasm] <-> Sodium [cytosol] + Phenylacetic acid [cytosol]. Phenylacetic acid transport via sodium symport MSF, no gene assigned.
- ATP [cytosol] + H2O [cytosol] + Phosphatidylethanolamine (didodecanoyl, n-C12:0) [cytosol] -> ADP [cytosol] + H+ [cytosol] + Phosphate [cytosol] + Phosphatidylethanolamine (didodecanoyl, n-C12:0) [periplasm]. Phosphatidylethanolamine transport via ABC system (n-C12:0, periplasm), encoded by WP_081691158.1 or WP_081691159.1.
- ATP [cytosol] + H2O [cytosol] + Phosphatidylethanolamine (ditetradecanoyl, n-C14:0) [cytosol] -> ADP [cytosol] + H+ [cytosol] + Phosphate [cytosol] + Phosphatidylethanolamine (ditetradecanoyl, n-C14:0) [periplasm]. Phosphatidylethanolamine transport via ABC system (n-C14:0, periplasm), encoded by WP_081691158.1 or WP_081691159.1.
- ATP [cytosol] + H2O [cytosol] + Phosphatidylethanolamine (ditetradec-7-enoyl, n-C14:1) [cytosol] -> ADP [cytosol] + H+ [cytosol] + Phosphate [cytosol] + Phosphatidylethanolamine (ditetradec-7-enoyl, n-C14:1) [periplasm]. Phosphatidylethanolamine transport via ABC system (n-C14:1, periplasm), encoded by WP_081691158.1 or WP_081691159.1.
- ATP [cytosol] + H2O [cytosol] + Phosphatidylethanolamine (dihexadecanoyl, n-C16:0) [cytosol] -> ADP [cytosol] + H+ [cytosol] + Phosphate [cytosol] + Phosphatidylethanolamine (dihexadecanoyl, n-C16:0) [periplasm]. Phosphatidylethanolamine transport via ABC system (n-C16:0, periplasm), encoded by WP_081691158.1 or WP_081691159.1.
- ATP [cytosol] + H2O [cytosol] + Phosphatidylethanolamine (dihexadec-9enoyl, n-C16:1) [cytosol] -> ADP [cytosol] + H+ [cytosol] + Phosphate [cytosol] + Phosphatidylethanolamine (dihexadec-9enoyl, n-C16:1) [periplasm]. Phosphatidylethanolamine transport via ABC system (n-C16:1, periplasm), encoded by WP_081691158.1 or WP_081691159.1.
- ATP [cytosol] + H2O [cytosol] + Phosphatidylethanolamine (dioctadecanoyl, n-C18:0) [cytosol] -> ADP [cytosol] + H+ [cytosol] + Phosphate [cytosol] + Phosphatidylethanolamine (dioctadecanoyl, n-C18:0) [periplasm]. Phosphatidylethanolamine transport via ABC system (n-C18:0, periplasm), encoded by WP_081691158.1 or WP_081691159.1.
- ATP [cytosol] + H2O [cytosol] + Phosphatidylethanolamine (dioctadec-11-enoyl, n-C18:1) [cytosol] -> ADP [cytosol] + H+ [cytosol] + Phosphate [cytosol] + Phosphatidylethanolamine (dioctadec-11-enoyl, n-C18:1) [periplasm]. Phosphatidylethanolamine transport via ABC system (n-C18:1, periplasm), encoded by WP_081691158.1 or WP_081691159.1.
- ATP [cytosol] + H2O [cytosol] + Phosphatidylglycerol (didodecanoyl, n-C12:0) [cytosol] -> ADP [cytosol] + H+ [cytosol] + Phosphate [cytosol] + Phosphatidylglycerol (didodecanoyl, n-C12:0) [periplasm]. Phosphatidylglycerol transport via ABC system (n-C12:0, periplasm), encoded by WP_081691158.1 or WP_081691159.1.
- ATP [cytosol] + H2O [cytosol] + Phosphatidylglycerol (ditetradecanoyl, n-C14:0) [cytosol] -> ADP [cytosol] + H+ [cytosol] + Phosphate [cytosol] + Phosphatidylglycerol (ditetradecanoyl, n-C14:0) [periplasm]. Phosphatidylglycerol transport via ABC system (n-C14:0, periplasm), encoded by WP_081691158.1 or WP_081691159.1.
- ATP [cytosol] + H2O [cytosol] + Phosphatidylglycerol (ditetradec-7-enoyl, n-C14:1) [cytosol] -> ADP [cytosol] + H+ [cytosol] + Phosphate [cytosol] + Phosphatidylglycerol (ditetradec-7-enoyl, n-C14:1) [periplasm]. Phosphatidylglycerol transport via ABC system (n-C14:1, periplasm), encoded by WP_081691158.1 or WP_081691159.1.
- ATP [cytosol] + H2O [cytosol] + Phosphatidylglycerol (dihexadecanoyl, n-C16:0) [cytosol] -> ADP [cytosol] + H+ [cytosol] + Phosphate [cytosol] + Phosphatidylglycerol (dihexadecanoyl, n-C16:0) [periplasm]. Phosphatidylglycerol transport via ABC system (n-C16:0, periplasm), encoded by WP_081691158.1 or WP_081691159.1.
- ATP [cytosol] + H2O [cytosol] + Phosphatidylglycerol (dihexadec-9-enoyl, n-C16:1) [cytosol] -> ADP [cytosol] + H+ [cytosol] + Phosphate [cytosol] + Phosphatidylglycerol (dihexadec-9-enoyl, n-C16:1) [periplasm]. Phosphatidylglycerol transport via ABC system (n-C16:1, periplasm), encoded by WP_081691158.1 or WP_081691159.1.
- ATP [cytosol] + H2O [cytosol] + Phosphatidylglycerol (dioctadecanoyl, n-C18:0) [cytosol] -> ADP [cytosol] + H+ [cytosol] + Phosphate [cytosol] + Phosphatidylglycerol (dioctadecanoyl, n-C18:0) [periplasm]. Phosphatidylglycerol transport via ABC system (n-C18:0, periplasm), encoded by WP_081691158.1 or WP_081691159.1.
- ATP [cytosol] + H2O [cytosol] + Phosphatidylglycerol (dioctadec-11-enoyl, n-C18:1) [cytosol] -> ADP [cytosol] + H+ [cytosol] + Phosphate [cytosol] + Phosphatidylglycerol (dioctadec-11-enoyl, n-C18:1) [periplasm]. Phosphatidylglycerol transport via ABC system (n-C18:1, periplasm), encoded by WP_081691158.1 or WP_081691159.1.
- ATP [cytosol] + H2O [cytosol] + Phosphatidylglycerophosphate (didodecanoyl, n-C12:0) [cytosol] -> ADP [cytosol] + H+ [cytosol] + Phosphate [cytosol] + Phosphatidylglycerophosphate (didodecanoyl, n-C12:0) [periplasm]. Phosphatidylglycerophosphate transport via ABC system (n-C12:0, periplasm), encoded by WP_081691158.1 or WP_081691159.1.
- ATP [cytosol] + H2O [cytosol] + Phosphatidylglycerophosphate (ditetradecanoyl, n-C14:0) [cytosol] -> ADP [cytosol] + H+ [cytosol] + Phosphate [cytosol] + Phosphatidylglycerophosphate (ditetradecanoyl, n-C14:0) [periplasm]. Phosphatidylglycerophosphate transport via ABC system (n-C14:0, periplasm), encoded by WP_081691158.1 or WP_081691159.1.
- ATP [cytosol] + H2O [cytosol] + Phosphatidylglycerophosphate (ditetradec-7-enoyl, n-C14:1) [cytosol] -> ADP [cytosol] + H+ [cytosol] + Phosphate [cytosol] + Phosphatidylglycerophosphate (ditetradec-7-enoyl, n-C14:1) [periplasm]. Phosphatidylglycerophosphate transport via ABC system (n-C14:1, periplasm), encoded by WP_081691158.1 or WP_081691159.1.
- ATP [cytosol] + H2O [cytosol] + Phosphatidylglycerophosphate (dihexadecanoyl, n-C16:0) [cytosol] -> ADP [cytosol] + H+ [cytosol] + Phosphate [cytosol] + Phosphatidylglycerophosphate (dihexadecanoyl, n-C16:0) [periplasm]. Phosphatidylglycerophosphate transport via ABC system (n-C16:0, periplasm), encoded by WP_081691158.1 or WP_081691159.1.
- ATP [cytosol] + H2O [cytosol] + Phosphatidylglycerophosphate (dihexadec-9-enoyl, n-C16:1) [cytosol] -> ADP [cytosol] + H+ [cytosol] + Phosphate [cytosol] + Phosphatidylglycerophosphate (dihexadec-9-enoyl, n-C16:1) [periplasm]. Phosphatidylglycerophosphate transport via ABC system (n-C16:1, periplasm), encoded by WP_081691158.1 or WP_081691159.1.
- ATP [cytosol] + H2O [cytosol] + Phosphatidylglycerophosphate (dioctadecanoyl, n-C18:0) [cytosol] -> ADP [cytosol] + H+ [cytosol] + Phosphate [cytosol] + Phosphatidylglycerophosphate (dioctadecanoyl, n-C18:0) [periplasm]. Phosphatidylglycerophosphate transport via ABC system (n-C18:0, periplasm), encoded by WP_081691158.1 or WP_081691159.1.
- ATP [cytosol] + H2O [cytosol] + Phosphatidylglycerophosphate (dioctadec-11-enoyl, n-C18:1) [cytosol] -> ADP [cytosol] + H+ [cytosol] + Phosphate [cytosol] + Phosphatidylglycerophosphate (dioctadec-11-enoyl, n-C18:1) [periplasm]. Phosphatidylglycerophosphate transport via ABC system (n-C18:1, periplasm), encoded by WP_081691158.1 or WP_081691159.1.
- H2O [cytosol] + Diphosphate [cytosol] -> 2 Phosphate [cytosol] + H+ [periplasm]. Inorganic diphosphatase (one proton translocation) (periplasm) (EC 3.6.1.1), encoded by WP_027008207.1.
- Sodium [periplasm] + Propionate (n-C3:0) [periplasm] -> Sodium [cytosol] + Propionate (n-C3:0) [cytosol]. Na+/Propionate symporter (periplasm), no gene assigned.
- ATP [cytosol] + H2O [cytosol] + L-Prolinylglycine [periplasm] -> ADP [cytosol] + H+ [cytosol] + Phosphate [cytosol] + L-Prolinylglycine [cytosol]. L-Prolinylglycine (Pro-Gly) transport via ABC system (periplasm), encoded by (WP_027005063.1 and WP_027006960.1 and WP_027006961.1 and WP_027007613.1 and WP_081691112.1) or (WP_027005063.1 and WP_027006961.1 and WP_027007617.1 and WP_081690891.1 and WP_081691112.1) or (WP_027006961.1 and WP_027007617.1 and WP_051223879.1 and WP_081690891.1 and WP_081691112.1).
- ATP [cytosol] + H2O [cytosol] + Putrescine [periplasm] -> ADP [cytosol] + H+ [cytosol] + Phosphate [cytosol] + Putrescine [cytosol]. Putrescine transport via ABC system (periplasm) (EC 3.6.3.31), encoded by (WP_027007258.1 and WP_035127968.1 and WP_035130258.1 and WP_051223114.1) or (WP_027007258.1 and WP_035130258.1 and WP_051223114.1 and WP_081691208.1) or (WP_027008498.1 and WP_035127968.1 and WP_035130258.1 and WP_051223114.1).
- ATP [cytosol] + H2O [cytosol] + D-Ribose [periplasm] -> ADP [cytosol] + H+ [cytosol] + Phosphate [cytosol] + D-Ribose [cytosol]. D-ribose transport via ABC system (periplasm) (EC 3.6.3.17), encoded by WP_035129369.1.
- ATP [cytosol] + H2O [cytosol] + Salmochelin-S4 [cytosol] -> ADP [cytosol] + H+ [cytosol] + Phosphate [cytosol] + Salmochelin-S4 [periplasm]. Salmochelin S4 transport via ABC system periplasm, encoded by WP_051223707.1.
- Phosphoenolpyruvate [cytosol] + Salicin [periplasm] -> Pyruvate [cytosol] + Salicin 6-phosphate [cytosol]. Salicin transport via PEPPyr  periplasm, no gene assigned.
- ATP [cytosol] + H2O [cytosol] + Sulfoacetate [periplasm] -> ADP [cytosol] + H+ [cytosol] + Phosphate [cytosol] + Sulfoacetate [cytosol]. Sulfoacetate transport via ABC system (periplasm), encoded by WP_027008042.1 and WP_027008044.1 and WP_035125954.1.
- ATP [cytosol] + H2O [cytosol] + Taurine [periplasm] -> ADP [cytosol] + H+ [cytosol] + Phosphate [cytosol] + Taurine [cytosol]. Taurine transport via ABC system (periplasm) (EC 3.6.3.36), encoded by WP_027008042.1 and WP_027008044.1 and WP_035125954.1.
- Toluene [periplasm] <-> Toluene [cytosol]. Toluene transport via diffusion, no gene assigned.
- H+ [periplasm] + L-Tyrosine [periplasm] <-> H+ [cytosol] + L-Tyrosine [cytosol]. L-tyrosine reversible transport via proton symport (periplasm), encoded by WP_027005605.1.
- Urea [periplasm] <-> Urea [cytosol]. Urea transport via facilitate diffusion (periplasm), encoded by WP_081690552.1.
- ATP [cytosol] + H2O [cytosol] + L-Valine [periplasm] -> ADP [cytosol] + H+ [cytosol] + Phosphate [cytosol] + L-Valine [cytosol]. L-valine transport via ABC system (periplasm), encoded by WP_027005242.1 and WP_035126570.1 and WP_035130108.1 and WP_081691178.1 and WP_081691179.1.
- L-Arabinose [periplasm] + H+ [periplasm] <-> L-Arabinose [cytosol] + H+ [cytosol]. L-arabinose transport via proton symport (periplasm), encoded by WP_027008543.1.
- L-Arabinose [cytosol] + H+ [periplasm] -> H+ [cytosol] + L-Arabinose [periplasm]. L-arabinose transport via proton antiport (periplasm), encoded by WP_027007610.1.
- ATP [cytosol] + H2O [cytosol] + L-Cysteine [periplasm] -> ADP [cytosol] + L-Cysteine [cytosol] + H+ [cytosol] + Phosphate [cytosol]. L-cysteine uptake via ABC system (periplasm) (EC 3.6.3.21), encoded by WP_027007338.1 and WP_027007742.1 and WP_051223472.1.
- L-Cysteine [cytosol] -> L-Cysteine [periplasm]. L-cysteine export via facilitated transport, encoded by WP_051222544.1.
- ATP [cytosol] + Reduced glutathione [cytosol] + H2O [cytosol] -> ADP [cytosol] + H+ [cytosol] + Phosphate [cytosol] + Reduced glutathione [periplasm]. Glutathione export via ABC system (cytoplasm to periplasm), encoded by WP_027006671.1.
- ATP [cytosol] + H2O [cytosol] + Reduced glutathione [periplasm] -> ADP [cytosol] + Reduced glutathione [cytosol] + H+ [cytosol] + Phosphate [cytosol]. Reduced glutathione via ABC system (periplasm), encoded by (WP_027005061.1 and WP_027005063.1 and WP_027007613.1 and WP_027008547.1) or (WP_027005061.1 and WP_027005063.1 and WP_027008547.1 and WP_081690891.1) or (WP_027005061.1 and WP_027005063.1 and WP_027008547.1 and WP_081691238.1) or (WP_027005063.1 and WP_027006959.1 and WP_027008547.1 and WP_081691238.1).
- ATP [cytosol] + H2O [cytosol] + L-Lysine [periplasm] -> ADP [cytosol] + H+ [cytosol] + L-Lysine [cytosol] + Phosphate [cytosol]. L-lysine transport via ABC system (periplasm) (EC 3.6.3.21), encoded by WP_027007742.1 and WP_051223472.1.
- L-Lysine [cytosol] + H+ [periplasm] -> H+ [cytosol] + L-Lysine [periplasm]. L-lysine transport out via proton antiport (cytoplasm to periplasm), encoded by WP_081691198.1.
- H+ [periplasm] + Melibiose [periplasm] -> H+ [cytosol] + Melibiose [cytosol]. Melibiose transport in via symport (periplasm), no gene assigned.
- Melibiose [cytosol] + H+ [periplasm] -> H+ [cytosol] + Melibiose [periplasm]. Melibiose transport in via antiport (periplasm), encoded by WP_027007610.1.
- ATP [cytosol] + H2O [cytosol] + L-Threonine [periplasm] -> ADP [cytosol] + H+ [cytosol] + Phosphate [cytosol] + L-Threonine [cytosol]. L-threonine transport via ABC system (periplasm), encoded by WP_027005242.1 and WP_035126570.1 and WP_035130108.1 and WP_081691178.1 and WP_081691179.1.
- L-Threonine [cytosol] + H+ [periplasm] -> H+ [cytosol] + L-Threonine [periplasm]. L-threonine efflux transport via proton antiport (periplasm), encoded by WP_035126800.1.

Genes: WP_081690552.1, WP_027006345.1, WP_081690413.1, WP_051222544.1, WP_027005063.1, WP_027006960.1, WP_027006961.1, WP_027007613.1, WP_081691112.1, WP_027007617.1, WP_081690891.1, WP_027006958.1, WP_027006964.1, WP_081690873.1, WP_027008540.1, WP_035128067.1, WP_051223879.1, WP_027008543.1, WP_027007610.1, WP_027007742.1, WP_051223472.1, WP_051223775.1, WP_081690494.1, WP_027008042.1, WP_027008044.1, WP_035125954.1, WP_027006253.1, WP_027007338.1, WP_027006152.1, WP_027008299.1, WP_051223707.1, WP_051221682.1, WP_051221832.1, WP_081690956.1, WP_027007751.1, WP_027006671.1, WP_027005061.1, WP_027008547.1, WP_081691238.1, WP_027006959.1, WP_035126800.1, WP_027005242.1, WP_035126570.1, WP_035130108.1, WP_081691178.1, WP_081691179.1, WP_027008144.1, WP_081691198.1, WP_051223509.1, WP_081691158.1, WP_081691159.1, WP_027008207.1, WP_027007258.1, WP_035127968.1, WP_035130258.1, WP_051223114.1, WP_081691208.1, WP_027008498.1, WP_035129369.1, WP_027005605.1